Sulfur cycle - Pseudomonas imrae
KEGG pathway pim01320
Organism: Pseudomonas imrae (Prokaryotes > Bacteria > other Gammaproteobacteria > Pseudomonas)
Derived from the reference map by orthology, which does not show that the pathway is active here.
Only part of this genome's gene assignments is listed here.
Class: Pathway map

Assimilatory sulfate reduction, sulfate => H2S (module M00176, complete in this genome):
1) Sulfate => Adenylyl sulfate. ATP + Sulfate <=> Diphosphate + Adenylyl sulfate (R00529, EC 2.7.7.4). Catalysed by bifunctional enzyme CysN/CysC: cysN (OQ460_05445); sulfate adenylyltransferase subunit 2: cysD (OQ460_05435).
2) Adenylyl sulfate => 3'-Phosphoadenylyl sulfate. ATP + Adenylyl sulfate <=> ADP + 3'-Phosphoadenylyl sulfate (R00509, EC 2.7.1.25). Catalysed by bifunctional enzyme CysN/CysC: cysN.
3) 3'-Phosphoadenylyl sulfate => Sulfite. Reaction R02021.
4) Sulfite => Hydrogen sulfide. Reaction R00858 or R00859.

Modules complete in this genome:
  Assimilatory sulfate reduction, sulfate => H2S (M00176)
